One subsystem of AGORA2 Salmonella enterica subsp enterica serovar Newport str CVM 19443, a genome-scale metabolic model of Salmonella enterica subsp enterica serovar Newport str CVM 19443, version 2.01: 23 reactions and 21 genes.

1. Carbamoyl-Phosphate Synthase (Glutamine-Hydrolysing), EC 6.3.5.5
   2 ATP + L-glutamine + H2O + Bicarbonate => 2 ADP + Carbamoyl phosphate + L-glutamate + 2 H+ + phosphate  (cytosol)
   Genes: 858309.3.710_1.peg or 858309.3.711_4.peg

2. aspartate carbamoyltransferase, EC 2.1.3.2
   L-aspartate + Carbamoyl phosphate => N-Carbamoyl-L-aspartate + H+ + phosphate  (cytosol)
   Genes: 858309.3.814_5.peg

3. Dihydroorotase, EC 3.5.2.3
   (S)-dihydroorotate + H2O <=> N-Carbamoyl-L-aspartate + H+  (cytosol)
   Genes: 858309.3.2586_6.peg

4. CTP Synthase (Glutamine), EC 6.3.4.2
   ATP + L-glutamine + H2O + UTP => ADP + CTP + L-glutamate + 2 H+ + phosphate  (cytosol)
   Genes: 858309.3.487_19.peg

5. dihydoorotic acid dehydrogenase (quinone8), EC 1.3.5.2
   (S)-dihydroorotate + Ubiquinone-8 => Orotate + Ubiquinol-8  (cytosol)
   Genes: 858309.3.3386_12.peg

6. Orotidine-5-phosphate pyrophosphate phosphoribosyltransferase, EC 2.4.2.10
   Orotate + 5-Phospho-alpha-D-ribose 1-diphosphate => Orotidine 5-phosphate + Diphosphate  (cytosol)
   Genes: 858309.3.268_13.peg

7. Orotidine-5-Phosphate Decarboxylase, EC 4.1.1.23
   H+ + Orotidine 5-phosphate => CO2 + UMP  (cytosol)
   Genes: 858309.3.2301_14.peg

8. dihydroorotic acid (menaquinone-8), EC 1.3.5.2
   (S)-dihydroorotate + Menaquinone 8 => Menaquinol 8 + Orotate  (cytosol)
   Genes: 858309.3.3386_12.peg

9. Uridine Kinase (ATP:Uridine), EC 2.7.1.213, 2.7.1.48
   ATP + Uridine => ADP + H+ + UMP  (cytosol)
   Genes: SEEN443_RS33340 or WP_000132080.1 or (SEEN443_RS27315 or WP_001670246.1)

10. cytidine kinase (dCTP:Cytidine), EC 2.7.1.48
   Cytidine + dCTP => CMP + dCDP + H+  (cytosol)
   Genes: SEEN443_RS33340 or (SEEN443_RS27315 or WP_001670246.1)

11. cytidine kinase (dUTP:Cytidine), EC 2.7.1.48
   Cytidine + dUTP => CMP + dUDP + H+  (cytosol)
   Genes: SEEN443_RS33340 or (WP_001670246.1 or SEEN443_RS27315)

12. cytidine kinase (dATP:Cytidine), EC 2.7.1.48
   Cytidine + dATP => CMP + dADP + H+  (cytosol)
   Genes: SEEN443_RS33340 or (WP_001670246.1 or SEEN443_RS27315)

13. cytidine kinase (dGTP:Cytidine), EC 2.7.1.48
   Cytidine + dGTP => CMP + dGDP + H+  (cytosol)
   Genes: SEEN443_RS33340 or (SEEN443_RS27315 or WP_001670246.1)

14. cytidine kinase (dTTP:Cytidine), EC 2.7.1.48
   Cytidine + dTTP => CMP + dTDP + H+  (cytosol)
   Genes: SEEN443_RS33340 or (WP_001670246.1 or SEEN443_RS27315)

15. uridine kinase (GTP:Uridine), EC 2.7.1.48
   GTP + Uridine => GDP + H+ + UMP  (cytosol)
   Genes: SEEN443_RS33340 or WP_000132080.1 or (WP_001670246.1 or SEEN443_RS27315)

16. uridine kinase (ITP:Uridine), EC 2.7.1.48
   ITP(3-) + Uridine => H+ + IDP(3-) + UMP  (cytosol)
   Genes: SEEN443_RS33340 or WP_000132080.1 or (WP_001670246.1 or SEEN443_RS27315)

17. uridine kinase (UTP:Uridine), EC 2.7.1.48
   Uridine + UTP => H+ + UDP + UMP  (cytosol)
   Genes: SEEN443_RS33340 or (SEEN443_RS27315 or WP_001670246.1)

18. uridine kinase (dCTP:Uridine), EC 2.7.1.48
   dCTP + Uridine => dCDP + H+ + UMP  (cytosol)
   Genes: SEEN443_RS33340 or (SEEN443_RS27315 or WP_001670246.1)

19. uridine kinase (dUTP:Uridine), EC 2.7.1.48
   dUTP + Uridine => dUDP + H+ + UMP  (cytosol)
   Genes: SEEN443_RS33340 or (SEEN443_RS27315 or WP_001670246.1)

20. uridine kinase (dATP:Uridine), EC 2.7.1.48
   dATP + Uridine => dADP + H+ + UMP  (cytosol)
   Genes: SEEN443_RS33340 or (WP_001670246.1 or SEEN443_RS27315)

21. uridine kinase (dGTP:Uridine), EC 2.7.1.48
   dGTP + Uridine => dGDP + H+ + UMP  (cytosol)
   Genes: SEEN443_RS33340 or (SEEN443_RS27315 or WP_001670246.1)

22. uridine kinase (dTTP:Uridine), EC 2.7.1.48
   dTTP + Uridine => dTDP + H+ + UMP  (cytosol)
   Genes: SEEN443_RS33340 or (SEEN443_RS27315 or WP_001670246.1)

23. yUMP synthetase, EC 4.2.1.70
   alpha-D-Ribose 5-phosphate + uracil <=> H2O + Pseudouridine 5-phosphate  (cytosol)
   Genes: (SEEN443_RS44630 and SEEN443_RS44025) or (SEEN443_RS32870 and SEEN443_RS36825 and SEEN443_RS28085 and SEEN443_RS35340 and (WP_000079130.1 or SEEN443_RS42130) and SEEN443_RS37075)

Subsystem: Pyrimidine synthesis